Biosynthesis of cofactors - Chryseobacterium oranimense
KEGG pathway cora01240
Organism: Chryseobacterium oranimense (Prokaryotes > Bacteria > Bacteroidota > Chryseobacterium)
Derived from the reference map by orthology, which does not show that the pathway is active here.
Class: Pathway map

Heme biosynthesis, plants and bacteria, glutamate => heme (module M00121, complete in this genome):
Step 1: L-Glutamate => L-Glutamyl-tRNA(Glu). tRNA(Glu) + L-Glutamate + ATP <=> L-Glutamyl-tRNA(Glu) + Diphosphate + AMP (R05578, EC 6.1.1.17, 6.1.1.24). Catalysed by glutamyl-tRNA synthetase: gltX (N0B40_17995).
Step 2: L-Glutamyl-tRNA(Glu) => (S)-4-Amino-5-oxopentanoate. L-Glutamyl-tRNA(Glu) + NADPH + H+ <=> (S)-4-Amino-5-oxopentanoate + tRNA(Glu) + NADP+ (R04109, EC 1.2.1.70). Catalysed by glutamyl-tRNA reductase: hemA (N0B40_14825).
Step 3: (S)-4-Amino-5-oxopentanoate => 5-Aminolevulinate. 5-Aminolevulinate <=> (S)-4-Amino-5-oxopentanoate (R02272, EC 5.4.3.8). Catalysed by glutamate-1-semialdehyde 2,1-aminomutase: hemL (N0B40_01320).
Step 4: 5-Aminolevulinate => Porphobilinogen. 2 5-Aminolevulinate <=> Porphobilinogen + 2 H2O (R00036, EC 4.2.1.24). Catalysed by porphobilinogen synthase: hemB (N0B40_00780).
Step 5: Porphobilinogen => Hydroxymethylbilane. 4 Porphobilinogen + H2O <=> Hydroxymethylbilane + 4 Ammonia (R00084, EC 2.5.1.61). Catalysed by hydroxymethylbilane synthase: hemC (N0B40_14830).
Step 6: Hydroxymethylbilane => Uroporphyrinogen III. Hydroxymethylbilane <=> Uroporphyrinogen III + H2O (R03165, EC 4.2.1.75). Catalysed by uroporphyrinogen-III synthase: N0B40_14460, N0B40_14845.
Step 7: Uroporphyrinogen III => Coproporphyrinogen III. Uroporphyrinogen III <=> Coproporphyrinogen III + 4 CO2 (R03197, EC 4.1.1.37). Catalysed by uroporphyrinogen decarboxylase: hemE (N0B40_14850).
Step 8: Coproporphyrinogen III => Protoporphyrinogen IX. Coproporphyrinogen III + 2 S-Adenosyl-L-methionine <=> Protoporphyrinogen IX + 2 CO2 + 2 L-Methionine + 2 5'-Deoxyadenosine (R06895, EC 1.3.98.3). Catalysed by oxygen-independent coproporphyrinogen III oxidase: hemN (N0B40_08245).
Step 9: Protoporphyrinogen IX => Protoporphyrin. Protoporphyrinogen IX + 3 Acceptor <=> Protoporphyrin + 3 Reduced acceptor (R12605, EC 1.3.99.-). Catalysed by protoporphyrinogen IX oxidase: N0B40_09025.
Step 10: Protoporphyrin => Heme. Protoporphyrin + Fe2+ <=> Heme + 2 H+ (R00310, EC 4.98.1.1). Catalysed by protoporphyrin/coproporphyrin ferrochelatase: hemH (N0B40_19625).

Siroheme biosynthesis, glutamyl-tRNA => siroheme (module M00846, complete in this genome):
Step 1: L-Glutamyl-tRNA(Glu) => (S)-4-Amino-5-oxopentanoate. Reaction R04109 (hemA), as in step 2 of module M00121.
Step 2: (S)-4-Amino-5-oxopentanoate => 5-Aminolevulinate. Reaction R02272 (hemL), as in step 3 of module M00121.
Step 3: 5-Aminolevulinate => Porphobilinogen. Reaction R00036 (hemB), as in step 4 of module M00121.
Step 4: Porphobilinogen => Hydroxymethylbilane. Reaction R00084 (hemC), as in step 5 of module M00121.
Step 5: Hydroxymethylbilane => Uroporphyrinogen III. Reaction R03165 (N0B40_14460, N0B40_14845), as in step 6 of module M00121.
Step 6: Uroporphyrinogen III => Precorrin 2. 2 S-Adenosyl-L-methionine + Uroporphyrinogen III <=> 2 S-Adenosyl-L-homocysteine + Precorrin 2 (R03194, EC 2.1.1.107). Catalysed by uroporphyrin-III C-methyltransferase / precorrin-2 dehydrogenase / sirohydrochlorin ferrochelatase: cobA (N0B40_15450).
Step 7: Precorrin 2 => Sirohydrochlorin. Precorrin 2 + NAD+ <=> Sirohydrochlorin + NADH + H+ (R03947, EC 1.3.1.76). Catalysed by uroporphyrin-III C-methyltransferase / precorrin-2 dehydrogenase / sirohydrochlorin ferrochelatase: cobA.
Step 8: Sirohydrochlorin => Siroheme. Siroheme + 2 H+ <=> Fe2+ + Sirohydrochlorin (R02864, EC 4.99.1.4). Catalysed by uroporphyrin-III C-methyltransferase / precorrin-2 dehydrogenase / sirohydrochlorin ferrochelatase: cobA.

Tetrahydrofolate biosynthesis, GTP => THF (module M00126, complete in this genome):
Step 1: GTP => Formamidopyrimidine nucleoside triphosphate. GTP + H2O <=> Formamidopyrimidine nucleoside triphosphate (R00428, EC 3.5.4.16). Catalysed by GTP cyclohydrolase IA: folE (N0B40_13085).
Step 2: Formamidopyrimidine nucleoside triphosphate => 2,5-Diaminopyrimidine nucleoside triphosphate. Formamidopyrimidine nucleoside triphosphate + H2O <=> 2,5-Diaminopyrimidine nucleoside triphosphate + Formate (R05046, EC 3.5.4.16). Catalysed by GTP cyclohydrolase IA: folE.
Step 3: 2,5-Diaminopyrimidine nucleoside triphosphate <=> 2,5-Diamino-6-(5'-triphosphoryl-3',4'-trihydroxy-2'-oxopentyl)-amino-4-oxopyrimidine (R05048, EC 3.5.4.16). Catalysed by GTP cyclohydrolase IA: folE.
Step 4: 2,5-Diamino-6-(5'-triphosphoryl-3',4'-trihydroxy-2'-oxopentyl)-amino-4-oxopyrimidine => 7,8-Dihydroneopterin 3'-triphosphate. 7,8-Dihydroneopterin 3'-triphosphate + H2O <=> 2,5-Diamino-6-(5'-triphosphoryl-3',4'-trihydroxy-2'-oxopentyl)-amino-4-oxopyrimidine (R04639, EC 3.5.4.16). Catalysed by GTP cyclohydrolase IA: folE.
Step 5: 7,8-Dihydroneopterin 3'-triphosphate => Dihydroneopterin phosphate. Reaction R04638. No gene is listed for this step.
Step 6: Dihydroneopterin phosphate => 7,8-Dihydroneopterin. Reaction R04621. No gene is listed for this step.
* Alternative to steps 5-6: 7,8-Dihydroneopterin 3'-triphosphate => 7,8-Dihydroneopterin. 7,8-Dihydroneopterin 3'-triphosphate + 3 H2O <=> 7,8-Dihydroneopterin + 3 Orthophosphate (R04620, EC 3.1.3.1). Catalysed by alkaline phosphatase: N0B40_05875.
Step 7: 7,8-Dihydroneopterin => 6-(Hydroxymethyl)-7,8-dihydropterin. 7,8-Dihydroneopterin <=> Glycolaldehyde + 6-(Hydroxymethyl)-7,8-dihydropterin (R03504, EC 4.1.2.25). Catalysed by 7,8-dihydroneopterin aldolase/epimerase/oxygenase: folB (N0B40_19510).
Step 8: 6-(Hydroxymethyl)-7,8-dihydropterin => 6-Hydroxymethyl-7,8-dihydropterin diphosphate. ATP + 6-(Hydroxymethyl)-7,8-dihydropterin <=> AMP + 6-Hydroxymethyl-7,8-dihydropterin diphosphate (R03503, EC 2.7.6.3). Catalysed by 2-amino-4-hydroxy-6-hydroxymethyldihydropteridine diphosphokinase: folK (N0B40_19700).
Step 9: From the product of step 7: 6-(Hydroxymethyl)-7,8-dihydropterin => Dihydropteroate. 6-(Hydroxymethyl)-7,8-dihydropterin + 4-Aminobenzoate <=> Dihydropteroate + H2O (R03066, EC 2.5.1.15). Catalysed by dihydropteroate synthase: folP (N0B40_09585).
Step 10: From the product of step 8: 6-Hydroxymethyl-7,8-dihydropterin diphosphate => Dihydropteroate. 6-Hydroxymethyl-7,8-dihydropterin diphosphate + 4-Aminobenzoate <=> Diphosphate + Dihydropteroate (R03067, EC 2.5.1.15). Catalysed by dihydropteroate synthase: folP.
Step 11: Dihydropteroate => Dihydrofolate. ATP + Dihydropteroate + L-Glutamate <=> ADP + Orthophosphate + Dihydrofolate (R02237, EC 6.3.2.12, 6.3.2.17). Catalysed by dihydrofolate synthase / folylpolyglutamate synthase: N0B40_15745.
Step 12: Dihydrofolate <=> Tetrahydrofolate. Tetrahydrofolate + NAD+ <=> Dihydrofolate + NADH + H+ (R00936, EC 1.5.1.3). Catalysed by dihydrofolate reductase: N0B40_12335. Alternatively: Tetrahydrofolate + NADP+ <=> Dihydrofolate + NADPH + H+ (R00939, EC 1.5.1.3). Catalysed by dihydrofolate reductase: N0B40_12335.

Pyrimidine ribonucleotide biosynthesis, UMP => UDP/UTP,CDP/CTP (module M00052, complete in this genome):
Step 1: UMP <=> UDP. ATP + UMP <=> ADP + UDP (R00158, EC 2.7.4.22). Catalysed by uridylate kinase: pyrH (N0B40_06770).
Step 2: UDP <=> UTP. ATP + UDP <=> ADP + UTP (R00156, EC 2.7.4.6). Catalysed by nucleoside-diphosphate kinase: N0B40_07480.
Step 3: UTP => CTP. ATP + UTP + Ammonia <=> ADP + Orthophosphate + CTP (R00571, EC 6.3.4.2). Catalysed by CTP synthase: N0B40_19140. Alternatively: ATP + UTP + L-Glutamine + H2O <=> ADP + Orthophosphate + CTP + L-Glutamate (R00573, EC 6.3.4.2). Catalysed by CTP synthase: N0B40_19140.
Step 4: CTP <=> CDP. ATP + CDP <=> ADP + CTP (R00570, EC 2.7.4.6). Catalysed by nucleoside-diphosphate kinase: N0B40_07480.

NAD biosynthesis, aspartate => quinolinate => NAD (module M00115, complete in this genome):
Step 1: L-Aspartate => Iminoaspartate. L-Aspartate + Oxygen <=> Iminoaspartate + Hydrogen peroxide (R00481, EC 1.4.3.16). Catalysed by L-aspartate oxidase: nadB (N0B40_14265).
Step 2: Iminoaspartate => Quinolinate. Quinolinate + 2 H2O + Orthophosphate <=> Iminoaspartate + Glycerone phosphate (R04292, EC 2.5.1.72). Catalysed by quinolinate synthase: nadA (N0B40_19535).
Step 3: Quinolinate => Nicotinate D-ribonucleotide. Nicotinate D-ribonucleotide + Diphosphate + CO2 <=> Quinolinate + 5-Phospho-alpha-D-ribose 1-diphosphate (R03348, EC 2.4.2.19). Catalysed by nicotinate-nucleotide pyrophosphorylase (carboxylating): nadC (N0B40_14275).
Step 4: Nicotinate D-ribonucleotide => Deamino-NAD+. ATP + Nicotinate D-ribonucleotide <=> Diphosphate + Deamino-NAD+ (R03005, EC 2.7.7.18). Catalysed by nicotinate-nucleotide adenylyltransferase: nadD (N0B40_13220).
Step 5: Deamino-NAD+ => NAD+. ATP + Deamino-NAD+ + Ammonia <=> AMP + Diphosphate + NAD+ (R00189, EC 6.3.1.5). Catalysed by NAD+ synthase: nadE (N0B40_01140).

Pantothenate biosynthesis, valine/L-aspartate => pantothenate (module M00119, complete in this genome):
Step 1: L-Valine <=> 3-Methyl-2-oxobutanoic acid. L-Valine + 2-Oxoglutarate <=> 3-Methyl-2-oxobutanoic acid + L-Glutamate (R01214, EC 2.6.1.42). Catalysed by branched-chain amino acid aminotransferase: N0B40_07430, N0B40_09580.
Step 2: 3-Methyl-2-oxobutanoic acid => 2-Dehydropantoate. 5,10-Methylenetetrahydrofolate + 3-Methyl-2-oxobutanoic acid + H2O <=> Tetrahydrofolate + 2-Dehydropantoate (R01226, EC 2.1.2.11). Catalysed by 3-methyl-2-oxobutanoate hydroxymethyltransferase: panB (N0B40_17225).
Step 3: 2-Dehydropantoate => (R)-Pantoate. (R)-Pantoate + NADP+ <=> 2-Dehydropantoate + NADPH + H+ (R02472, EC 1.1.1.169). Catalysed by 2-dehydropantoate 2-reductase: N0B40_07860.
Step 4: New starting compound: L-Aspartate => beta-Alanine. L-Aspartate <=> beta-Alanine + CO2 (R00489, EC 4.1.1.11). Catalysed by aspartate 1-decarboxylase: N0B40_00110.
Step 5: (R)-Pantoate + beta-Alanine => Pantothenate. ATP + (R)-Pantoate + beta-Alanine <=> AMP + Diphosphate + Pantothenate (R02473, EC 6.3.2.1). Catalysed by pantoate--beta-alanine ligase: panC (N0B40_11435).

Coenzyme A biosynthesis, pantothenate => CoA (module M00120, complete in this genome):
Step 1: Pantothenate => D-4'-Phosphopantothenate. ATP + Pantothenate <=> ADP + D-4'-Phosphopantothenate (R03018, EC 2.7.1.33). Catalysed by type III pantothenate kinase: N0B40_14760.
Step 2: D-4'-Phosphopantothenate => (R)-4'-Phosphopantothenoyl-L-cysteine. CTP + D-4'-Phosphopantothenate + L-Cysteine <=> CMP + Diphosphate + (R)-4'-Phosphopantothenoyl-L-cysteine (R04231, EC 6.3.2.5). Catalysed by phosphopantothenoylcysteine decarboxylase / phosphopantothenate---cysteine ligase: coaBC (N0B40_16855).
Step 3: (R)-4'-Phosphopantothenoyl-L-cysteine => Pantetheine 4'-phosphate. (R)-4'-Phosphopantothenoyl-L-cysteine <=> Pantetheine 4'-phosphate + CO2 (R03269, EC 4.1.1.36). Catalysed by phosphopantothenoylcysteine decarboxylase / phosphopantothenate---cysteine ligase: coaBC.
Step 4: Pantetheine 4'-phosphate => Dephospho-CoA. ATP + Pantetheine 4'-phosphate <=> Diphosphate + Dephospho-CoA (R03035, EC 2.7.7.3). Catalysed by pantetheine-phosphate adenylyltransferase: coaD (N0B40_12315).
Step 5: Dephospho-CoA => CoA. ATP + Dephospho-CoA <=> ADP + CoA (R00130, EC 2.7.1.24). Catalysed by dephospho-CoA kinase: coaE (N0B40_18395).

Biotin biosynthesis, pimeloyl-ACP/CoA => biotin (module M00123, complete in this genome):
Step 1: Pimeloyl-[acyl-carrier protein] => 8-Amino-7-oxononanoate. Pimeloyl-[acyl-carrier protein] + L-Alanine <=> 8-Amino-7-oxononanoate + Acyl-carrier protein + CO2 (R10124, EC 2.3.1.47). Catalysed by 8-amino-7-oxononanoate synthase: N0B40_06045.
Step 2: New starting compound: Pimeloyl-CoA => 8-Amino-7-oxononanoate. Pimeloyl-CoA + L-Alanine <=> 8-Amino-7-oxononanoate + CoA + CO2 (R03210, EC 2.3.1.47). Catalysed by 8-amino-7-oxononanoate synthase: N0B40_06045.
Step 3: 8-Amino-7-oxononanoate => 7,8-Diaminononanoate. S-Adenosyl-L-methionine + 8-Amino-7-oxononanoate <=> S-Adenosyl-4-methylthio-2-oxobutanoate + 7,8-Diaminononanoate (R03231, EC 2.6.1.62). Catalysed by adenosylmethionine---8-amino-7-oxononanoate aminotransferase: bioA (N0B40_06030).
Step 4: 7,8-Diaminononanoate => Dethiobiotin. ATP + 7,8-Diaminononanoate + CO2 <=> ADP + Orthophosphate + Dethiobiotin (R03182, EC 6.3.3.3). Catalysed by dethiobiotin synthetase: bioD (N0B40_06040).
Step 5: Dethiobiotin => Biotin. Dethiobiotin + Sulfur donor + 2 S-Adenosyl-L-methionine + 2 e- + 2 H+ <=> Biotin + 2 L-Methionine + 2 5'-Deoxyadenosine (R01078, EC 2.8.1.6). Catalysed by biotin synthase: bioB (N0B40_06035).

Adenine ribonucleotide biosynthesis, IMP => ADP,ATP (module M00049, complete in this genome):
Step 1: IMP => N6-(1,2-Dicarboxyethyl)-AMP. GTP + IMP + L-Aspartate <=> GDP + Orthophosphate + N6-(1,2-Dicarboxyethyl)-AMP (R01135, EC 6.3.4.4). Catalysed by adenylosuccinate synthase: N0B40_01905, N0B40_16075.
Step 2: N6-(1,2-Dicarboxyethyl)-AMP => AMP. N6-(1,2-Dicarboxyethyl)-AMP <=> Fumarate + AMP (R01083, EC 4.3.2.2). Catalysed by adenylosuccinate lyase: purB (N0B40_03530).
Step 3: AMP => ADP. ATP + AMP <=> 2 ADP (R00127, EC 2.7.4.3). Catalysed by adenylate kinase: N0B40_01865.
Step 4: ADP => ATP. ATP + NDP <=> ADP + Nucleoside triphosphate (R00331, EC 2.7.4.6). Catalysed by nucleoside-diphosphate kinase: N0B40_07480.

Lipoic acid biosynthesis, plants and bacteria, octanoyl-ACP => dihydrolipoyl-E2/H (module M00881, complete in this genome):
Step 1: Octanoyl-[acp] => [Lipoyl-carrier protein E2]-N6-octanoyl-L-lysine. Octanoyl-[acp] + Lipoyl-carrier protein E2 <=> [Lipoyl-carrier protein E2]-N6-octanoyl-L-lysine + Acyl-carrier protein (R12427, EC 2.3.1.181). Catalysed by lipoyl(octanoyl) transferase: lipB (N0B40_08840).
Step 2: [Lipoyl-carrier protein E2]-N6-octanoyl-L-lysine => Enzyme N6-(dihydrolipoyl)lysine. [Lipoyl-carrier protein E2]-N6-octanoyl-L-lysine + [Fe-S] cluster scaffold protein carrying a [4Fe-4S]2+ cluster + 2 S-Adenosyl-L-methionine + 2 Reduced [2Fe-2S] ferredoxin + 8 H+ <=> Enzyme N6-(dihydrolipoyl)lysine + [Fe-S] cluster scaffold protein + 2 Hydrogen sulfide + 4 Fe2+ + 2 L-Methionine + 2 5'-Deoxyadenosine + 2 Oxidized [2Fe-2S] ferredoxin (R12423, EC 2.8.1.8). Catalysed by lipoyl synthase: lipA (N0B40_10180).
Step 3: From the substrate of step 1: Octanoyl-[acp] => [Glycine cleavage system H]-N6-octanoyl-L-lysine. Octanoyl-[acp] + Glycine cleavage system H <=> [Glycine cleavage system H]-N6-octanoyl-L-lysine + Acyl-carrier protein (R12428, EC 2.3.1.181). Catalysed by lipoyl(octanoyl) transferase: lipB.
Step 4: [Glycine cleavage system H]-N6-octanoyl-L-lysine => Dihydrolipoylprotein. [Glycine cleavage system H]-N6-octanoyl-L-lysine + [Fe-S] cluster scaffold protein carrying a [4Fe-4S]2+ cluster + 2 S-Adenosyl-L-methionine + 2 Reduced [2Fe-2S] ferredoxin + 8 H+ <=> Dihydrolipoylprotein + [Fe-S] cluster scaffold protein + 2 Hydrogen sulfide + 4 Fe2+ + 2 L-Methionine + 2 5'-Deoxyadenosine + 2 Oxidized [2Fe-2S] ferredoxin (R12424, EC 2.8.1.8). Catalysed by lipoyl synthase: lipA.

Riboflavin biosynthesis, plants and bacteria, GTP => riboflavin/FMN/FAD (module M00125, partly present):
Step 1: GTP => 2,5-Diamino-6-(5-phospho-D-ribosylamino)pyrimidin-4(3H)-one. GTP + 4 H2O <=> Formate + 2,5-Diamino-6-(5-phospho-D-ribosylamino)pyrimidin-4(3H)-one + 2 Orthophosphate (R00425, EC 3.5.4.25). Catalysed by GTP cyclohydrolase II: ribA (N0B40_12990); 3,4-dihydroxy 2-butanone 4-phosphate synthase / GTP cyclohydrolase II: ribB (N0B40_19670).
Step 2: 2,5-Diamino-6-(5-phospho-D-ribosylamino)pyrimidin-4(3H)-one => 5-Amino-6-(5'-phosphoribosylamino)uracil. 2,5-Diamino-6-(5-phospho-D-ribosylamino)pyrimidin-4(3H)-one + H2O <=> 5-Amino-6-(5'-phosphoribosylamino)uracil + Ammonia (R03459, EC 3.5.4.26). Catalysed by diaminohydroxyphosphoribosylaminopyrimidine deaminase / 5-amino-6-(5-phosphoribosylamino)uracil reductase: ribD (N0B40_12080).
Step 3: 5-Amino-6-(5'-phosphoribosylamino)uracil => 5-Amino-6-(5'-phospho-D-ribitylamino)uracil. 5-Amino-6-(5'-phospho-D-ribitylamino)uracil + NADP+ <=> 5-Amino-6-(5'-phosphoribosylamino)uracil + NADPH + H+ (R03458, EC 1.1.1.193). Catalysed by diaminohydroxyphosphoribosylaminopyrimidine deaminase / 5-amino-6-(5-phosphoribosylamino)uracil reductase: ribD.
Step 4: 5-Amino-6-(5'-phospho-D-ribitylamino)uracil => 5-Amino-6-(1-D-ribitylamino)uracil. Reaction R07280. No gene is listed for this step.
Step 5: New starting compound: D-Ribulose 5-phosphate => L-3,4-Dihydroxybutan-2-one 4-phosphate. D-Ribulose 5-phosphate <=> L-3,4-Dihydroxybutan-2-one 4-phosphate + Formate (R07281, EC 4.1.99.12). Catalysed by 3,4-dihydroxy 2-butanone 4-phosphate synthase: ribB (N0B40_18900); 3,4-dihydroxy 2-butanone 4-phosphate synthase / GTP cyclohydrolase II: ribB.
Step 6: 5-Amino-6-(1-D-ribitylamino)uracil + L-3,4-Dihydroxybutan-2-one 4-phosphate => 6,7-Dimethyl-8-(D-ribityl)lumazine. 5-Amino-6-(1-D-ribitylamino)uracil + L-3,4-Dihydroxybutan-2-one 4-phosphate <=> 6,7-Dimethyl-8-(D-ribityl)lumazine + 2 H2O + Orthophosphate (R04457, EC 2.5.1.78). Catalysed by 6,7-dimethyl-8-ribityllumazine synthase: ribH (N0B40_14970).
Step 7: 6,7-Dimethyl-8-(D-ribityl)lumazine => Riboflavin. 2 6,7-Dimethyl-8-(D-ribityl)lumazine <=> Riboflavin + 5-Amino-6-(1-D-ribitylamino)uracil (R00066, EC 2.5.1.9). Catalysed by riboflavin synthase: N0B40_18080.
Step 8: Riboflavin => FMN. ATP + Riboflavin <=> ADP + FMN (R00549, EC 2.7.1.26). Catalysed by riboflavin kinase / FMN adenylyltransferase: N0B40_05480.
Step 9: FMN => FAD. ATP + FMN <=> Diphosphate + FAD (R00161, EC 2.7.7.2). Catalysed by riboflavin kinase / FMN adenylyltransferase: N0B40_05480.

Pimeloyl-ACP biosynthesis, BioC-BioH pathway, malonyl-ACP => pimeloyl-ACP (module M00572, partly present):
Step 1: Malonyl-[acyl-carrier protein] => Malonyl-[acp] methyl ester. Reaction R09543. No gene is listed for this step.
Step 2: Malonyl-[acp] methyl ester => 3-Ketoglutaryl-[acp] methyl ester. Malonyl-[acp] methyl ester + Malonyl-[acyl-carrier protein] <=> 3-Ketoglutaryl-[acp] methyl ester + CO2 + Acyl-carrier protein (R10115, EC 2.3.1.179, 2.3.1.41). Catalysed by 3-oxoacyl-[acyl-carrier-protein] synthase I: N0B40_17450; 3-oxoacyl-[acyl-carrier-protein] synthase II: fabF (N0B40_14595), N0B40_17515, fabF (N0B40_18450).
Step 3: 3-Ketoglutaryl-[acp] methyl ester => 3-Hydroxyglutaryl-[acp] methyl ester. 3-Ketoglutaryl-[acp] methyl ester + NADPH + H+ <=> 3-Hydroxyglutaryl-[acp] methyl ester + NADP+ (R10116, EC 1.1.1.100). Catalysed by 3-oxoacyl-[acyl-carrier protein] reductase: N0B40_07890, N0B40_09945, fabG (N0B40_15905), fabG (N0B40_17445).
Step 4: 3-Hydroxyglutaryl-[acp] methyl ester => Enoylglutaryl-[acp] methyl ester. 3-Hydroxyglutaryl-[acp] methyl ester <=> Enoylglutaryl-[acp] methyl ester + H2O (R10117, EC 4.2.1.59). Catalysed by 3-hydroxyacyl-[acyl-carrier-protein] dehydratase: N0B40_17490.
Step 5: Enoylglutaryl-[acp] methyl ester => Glutaryl-[acp] methyl ester. Enoylglutaryl-[acp] methyl ester + NADPH + H+ <=> Glutaryl-[acp] methyl ester + NADP+ (R10118, EC 1.3.1.10). Catalysed by enoyl-[acyl-carrier protein] reductase I: N0B40_07245.
Step 6: Glutaryl-[acp] methyl ester => 3-Ketopimeloyl-[acp] methyl ester. Glutaryl-[acp] methyl ester + Malonyl-[acyl-carrier protein] <=> 3-Ketopimeloyl-[acp] methyl ester + CO2 + Acyl-carrier protein (R10119, EC 2.3.1.179, 2.3.1.41). Catalysed by 3-oxoacyl-[acyl-carrier-protein] synthase I: N0B40_17450; 3-oxoacyl-[acyl-carrier-protein] synthase II: fabF, N0B40_17515.
Step 7: 3-Ketopimeloyl-[acp] methyl ester => 3-Hydroxypimeloyl-[acp] methyl ester. 3-Ketopimeloyl-[acp] methyl ester + NADPH + H+ <=> 3-Hydroxypimeloyl-[acp] methyl ester + NADP+ (R10120, EC 1.1.1.100). Catalysed by 3-oxoacyl-[acyl-carrier protein] reductase: N0B40_07890, N0B40_09945, fabG.
Step 8: 3-Hydroxypimeloyl-[acp] methyl ester => Enoylpimeloyl-[acp] methyl ester. 3-Hydroxypimeloyl-[acp] methyl ester <=> Enoylpimeloyl-[acp] methyl ester + H2O (R10121, EC 4.2.1.59). Catalysed by 3-hydroxyacyl-[acyl-carrier-protein] dehydratase: N0B40_17490.
Step 9: Enoylpimeloyl-[acp] methyl ester => Pimeloyl-[acyl-carrier protein] methyl ester. Enoylpimeloyl-[acp] methyl ester + NADPH + H+ <=> Pimeloyl-[acyl-carrier protein] methyl ester + NADP+ (R10122, EC 1.3.1.10). Catalysed by enoyl-[acyl-carrier protein] reductase I: N0B40_07245.
Step 10: Pimeloyl-[acyl-carrier protein] methyl ester => Pimeloyl-[acyl-carrier protein]. Reaction R09725. No gene is listed for this step.

Menaquinone biosynthesis, chorismate (+ polyprenyl-PP) => menaquinol (module M00116, partly present):
Step 1: Chorismate <=> Isochorismate. Reaction R01717. No gene is listed for this step.
Step 2: Isochorismate => 2-Succinyl-5-enolpyruvyl-6-hydroxy-3-cyclohexene-1-carboxylate. Isochorismate + 2-Oxoglutarate <=> 2-Succinyl-5-enolpyruvyl-6-hydroxy-3-cyclohexene-1-carboxylate + CO2 (R08165, EC 2.2.1.9). Catalysed by 2-succinyl-5-enolpyruvyl-6-hydroxy-3-cyclohexene-1-carboxylate synthase: menD (N0B40_16510).
Step 3: 2-Succinyl-5-enolpyruvyl-6-hydroxy-3-cyclohexene-1-carboxylate => (1R,6R)-6-Hydroxy-2-succinylcyclohexa-2,4-diene-1-carboxylate. Reaction R08166. No gene is listed for this step.
Step 4: (1R,6R)-6-Hydroxy-2-succinylcyclohexa-2,4-diene-1-carboxylate => 2-Succinylbenzoate. 2-Succinylbenzoate + H2O <=> (1R,6R)-6-Hydroxy-2-succinylcyclohexa-2,4-diene-1-carboxylate (R04031, EC 4.2.1.113). Catalysed by o-succinylbenzoate synthase: N0B40_01535.
Step 5: 2-Succinylbenzoate => 2-Succinylbenzoyl-CoA. ATP + 2-Succinylbenzoate + CoA <=> AMP + Diphosphate + 2-Succinylbenzoyl-CoA (R04030, EC 6.2.1.26). Catalysed by o-succinylbenzoate---CoA ligase: N0B40_19240.
Step 6: 2-Succinylbenzoyl-CoA => 1,4-Dihydroxy-2-naphthoyl-CoA. 2-Succinylbenzoyl-CoA <=> 1,4-Dihydroxy-2-naphthoyl-CoA + H2O (R07263, EC 4.1.3.36). Catalysed by naphthoate synthase: N0B40_05390.
Step 7: 1,4-Dihydroxy-2-naphthoyl-CoA => 1,4-Dihydroxy-2-naphthoate. 1,4-Dihydroxy-2-naphthoyl-CoA + H2O <=> 1,4-Dihydroxy-2-naphthoate + CoA (R07262, EC 3.1.2.28). Catalysed by 1,4-dihydroxy-2-naphthoyl-CoA hydrolase: N0B40_01665.
Step 8: 1,4-Dihydroxy-2-naphthoate + all-trans-Polyprenyl diphosphate => Demethylmenaquinol. all-trans-Polyprenyl diphosphate + 1,4-Dihydroxy-2-naphthoate <=> Demethylmenaquinol + Diphosphate + CO2 (R10757, EC 2.5.1.74). Catalysed by 1,4-dihydroxy-2-naphthoate polyprenyltransferase: menA (N0B40_05395).
Step 9: Demethylmenaquinol => Menaquinol. Demethylmenaquinol + S-Adenosyl-L-methionine <=> Menaquinol + S-Adenosyl-L-homocysteine (R09736, EC 2.1.1.163). Catalysed by demethylmenaquinone methyltransferase / 2-methoxy-6-polyprenyl-1,4-benzoquinol methylase: ubiE (N0B40_08685).

Thiamine biosynthesis, prokaryotes, AIR (+ DXP/tyrosine) => TMP/TPP (module M00127, partly present):
Step 1: Sulfur-carrier protein => Adenylyl-[sulfur-carrier protein]. Reaction R07459. No gene is listed for this step.
Step 2: Adenylyl-[sulfur-carrier protein] => Thiocarboxy-[sulfur-carrier protein]. Reaction R07461. No gene is listed for this step.
Step 3: New starting compound: L-Tyrosine => Iminoglycine. L-Tyrosine + S-Adenosyl-L-methionine + Reduced acceptor <=> Iminoglycine + 4-Cresol + 5'-Deoxyadenosine + L-Methionine + Acceptor (R10246, EC 4.1.99.19). Catalysed by 2-iminoacetate synthase: thiH (N0B40_17270).
Step 4: 1-Deoxy-D-xylulose 5-phosphate + Iminoglycine + Thiocarboxy-[sulfur-carrier protein] => 2-[(2R,5Z)-2-Carboxy-4-methylthiazol-5(2H)-ylidene]ethyl phosphate. 1-Deoxy-D-xylulose 5-phosphate + Iminoglycine + Thiocarboxy-[sulfur-carrier protein] <=> 2-[(2R,5Z)-2-Carboxy-4-methylthiazol-5(2H)-ylidene]ethyl phosphate + Sulfur-carrier protein + 2 H2O (R10247, EC 2.8.1.10). Catalysed by thiazole synthase: N0B40_17265.
Step 5: 2-[(2R,5Z)-2-Carboxy-4-methylthiazol-5(2H)-ylidene]ethyl phosphate => 2-(2-Carboxy-4-methylthiazol-5-yl)ethyl phosphate. Reaction R09977. No gene is listed for this step.
Step 6: New starting compound: Aminoimidazole ribotide => 4-Amino-2-methyl-5-(phosphooxymethyl)pyrimidine. Aminoimidazole ribotide + S-Adenosyl-L-methionine <=> 4-Amino-2-methyl-5-(phosphooxymethyl)pyrimidine + 5'-Deoxyadenosine + L-Methionine + Formate + CO (R03472, EC 4.1.99.17). Catalysed by phosphomethylpyrimidine synthase: thiC (N0B40_17245).
Step 7: 4-Amino-2-methyl-5-(phosphooxymethyl)pyrimidine => 4-Amino-5-hydroxymethyl-2-methylpyrimidine diphosphate. ATP + 4-Amino-2-methyl-5-(phosphooxymethyl)pyrimidine <=> ADP + 4-Amino-5-hydroxymethyl-2-methylpyrimidine diphosphate (R04509, EC 2.7.4.7). Catalysed by hydroxymethylpyrimidine/phosphomethylpyrimidine kinase: N0B40_17255.
Step 8: 4-Amino-5-hydroxymethyl-2-methylpyrimidine diphosphate + 2-(2-Carboxy-4-methylthiazol-5-yl)ethyl phosphate => Thiamin monophosphate. 4-Amino-5-hydroxymethyl-2-methylpyrimidine diphosphate + 2-(2-Carboxy-4-methylthiazol-5-yl)ethyl phosphate <=> Thiamin monophosphate + Diphosphate + CO2 (R10712, EC 2.5.1.3). Catalysed by thiamine-phosphate pyrophosphorylase: N0B40_17250, thiE (N0B40_17260).
Step 9: Thiamin monophosphate => Thiamin diphosphate. ATP + Thiamin monophosphate <=> ADP + Thiamin diphosphate (R00617, EC 2.7.4.16). Catalysed by thiamine-monophosphate kinase: thiL (N0B40_15560).

Molybdenum cofactor biosynthesis, GTP => molybdenum cofactor (module M00880, partly present):
Step 1: GTP => (8S)-3',8-Cyclo-7,8-dihydroguanosine 5'-triphosphate. GTP + S-Adenosyl-L-methionine + Reduced acceptor <=> (8S)-3',8-Cyclo-7,8-dihydroguanosine 5'-triphosphate + 5'-Deoxyadenosine + L-Methionine + Acceptor (R09394, EC 4.1.99.22). Catalysed by GTP 3',8-cyclase: moaA (N0B40_10500).
Step 2: (8S)-3',8-Cyclo-7,8-dihydroguanosine 5'-triphosphate => Precursor Z. (8S)-3',8-Cyclo-7,8-dihydroguanosine 5'-triphosphate + H2O <=> Precursor Z + Diphosphate (R11372, EC 4.6.1.17). Catalysed by cyclic pyranopterin monophosphate synthase: moaC (N0B40_10510).
Step 3: Precursor Z => Molybdopterin. Precursor Z + 2 Thiocarboxy-[sulfur-carrier protein] <=> Molybdopterin + 2 Sulfur-carrier protein (R09395, EC 2.8.1.12). Catalysed by molybdopterin synthase catalytic subunit: N0B40_10545.
Step 4: Molybdopterin => Adenylated molybdopterin. Reaction R09726. No gene is listed for this step.
Step 5: Adenylated molybdopterin => Molybdoenzyme molybdenum cofactor. Adenylated molybdopterin + Molybdate <=> Molybdoenzyme molybdenum cofactor + AMP + H2O (R09735, EC 2.10.1.1). Catalysed by molybdopterin molybdotransferase: N0B40_10505.

C1-unit interconversion, prokaryotes (module M00140, partly present):
Step 1: Tetrahydrofolate => 5,10-Methylenetetrahydrofolate. 5,10-Methylenetetrahydrofolate + Glycine + H2O <=> Tetrahydrofolate + L-Serine (R00945, EC 2.1.2.1). Catalysed by glycine hydroxymethyltransferase: N0B40_00545.
Step 2: 5,10-Methylenetetrahydrofolate <=> 5,10-Methenyltetrahydrofolate. 5,10-Methylenetetrahydrofolate + NADP+ <=> 5,10-Methenyltetrahydrofolate + NADPH (R01220, EC 1.5.1.5). Catalysed by methylenetetrahydrofolate dehydrogenase (NADP+) / methenyltetrahydrofolate cyclohydrolase: N0B40_17065.
Step 3: 5,10-Methenyltetrahydrofolate <=> 10-Formyltetrahydrofolate. 5,10-Methenyltetrahydrofolate + H2O <=> 10-Formyltetrahydrofolate + H+ (R01655, EC 3.5.4.9). Catalysed by methylenetetrahydrofolate dehydrogenase (NADP+) / methenyltetrahydrofolate cyclohydrolase: N0B40_17065.
Step 4: 10-Formyltetrahydrofolate => Tetrahydrofolate. Reaction R00943. No gene is listed for this step.

Further reactions:
* 2-Methoxy-6-all-trans-polyprenyl-1,4-benzoquinol => 5-Methoxy-2-methyl-3-(all-trans-polyprenyl)benzene-1,4-diol. S-Adenosyl-L-methionine + 2-Methoxy-6-all-trans-polyprenyl-1,4-benzoquinol <=> S-Adenosyl-L-homocysteine + 5-Methoxy-2-methyl-3-(all-trans-polyprenyl)benzene-1,4-diol (R09737, EC 2.1.1.201). Catalysed by demethylmenaquinone methyltransferase / 2-methoxy-6-polyprenyl-1,4-benzoquinol methylase: ubiE.
* Cob(II)yrinate a,c diamide => Adenosyl cobyrinate a,c diamide. 2 ATP + 2 Cob(II)yrinate a,c diamide + [Reduced NADPH---hemoprotein reductase] <=> 2 Triphosphate + 2 Adenosyl cobyrinate a,c diamide + [Oxidized NADPH---hemoprotein reductase] (R12184, EC 2.5.1.17). Catalysed by cob(I)alamin adenosyltransferase: N0B40_00835.
* Dimethylbenzimidazole => N1-(5-Phospho-alpha-D-ribosyl)-5,6-dimethylbenzimidazole. Nicotinate D-ribonucleotide + Dimethylbenzimidazole <=> Nicotinate + N1-(5-Phospho-alpha-D-ribosyl)-5,6-dimethylbenzimidazole + H+ (R04148, EC 2.4.2.21). Catalysed by nicotinate-nucleotide--dimethylbenzimidazole phosphoribosyltransferase: cobT (N0B40_09800).
* N1-(5-Phospho-alpha-D-ribosyl)-5,6-dimethylbenzimidazole => alpha-Ribazole. N1-(5-Phospho-alpha-D-ribosyl)-5,6-dimethylbenzimidazole + H2O <=> alpha-Ribazole + Orthophosphate (R04594, EC 3.1.3.73). Catalysed by alpha-ribazole phosphatase: cobC (N0B40_09790).
* Adenosine-GDP-cobinamide + alpha-Ribazole => Cobamide coenzyme. Cobamide coenzyme + GMP <=> Adenosine-GDP-cobinamide + alpha-Ribazole (R05223, EC 2.7.8.26). Catalysed by adenosylcobinamide-GDP ribazoletransferase: N0B40_09795.
* Coproporphyrin III => Fe-coproporphyrin III. Fe-coproporphyrin III + 2 H+ <=> Coproporphyrin III + Fe2+ (R11329, EC 4.99.1.9). Catalysed by protoporphyrin/coproporphyrin ferrochelatase: hemH.
* UDP-glucose => UDP-glucuronate. UDP-glucose + H2O + 2 NAD+ <=> UDP-glucuronate + 2 NADH + 2 H+ (R00286, EC 1.1.1.22). Catalysed by UDPglucose 6-dehydrogenase: N0B40_13930.
* L-Gulonate => L-Gulono-1,4-lactone. L-Gulono-1,4-lactone + H2O <=> L-Gulonate (R02933, EC 3.1.1.17). Catalysed by gluconolactonase: N0B40_09205.
* 2-Oxo-3-hydroxy-4-phosphobutanoate <=> O-Phospho-4-hydroxy-L-threonine. O-Phospho-4-hydroxy-L-threonine + 2-Oxoglutarate <=> 2-Oxo-3-hydroxy-4-phosphobutanoate + L-Glutamate (R05085, EC 2.6.1.52). Catalysed by phosphoserine aminotransferase: serC (N0B40_07375).
* 3-Amino-2-oxopropyl phosphate => Pyridoxine phosphate. 3-Amino-2-oxopropyl phosphate + 1-Deoxy-D-xylulose 5-phosphate <=> Pyridoxine phosphate + Orthophosphate + 2 H2O (R05838, EC 2.6.99.2). Catalysed by pyridoxine 5-phosphate synthase: N0B40_01750.
* Pyridoxine phosphate => Pyridoxal phosphate. Pyridoxine phosphate + Oxygen <=> Hydrogen peroxide + Pyridoxal phosphate (R00278, EC 1.4.3.5). Catalysed by pyridoxamine 5'-phosphate oxidase: pdxH (N0B40_00100).
* Thiamin monophosphate => Thiamine. Thiamin monophosphate + H2O <=> Thiamine + Orthophosphate (R02135, EC 3.1.3.1). Catalysed by alkaline phosphatase: N0B40_05875.
* Thiamine => Thiamin diphosphate. ATP + Thiamine <=> AMP + Thiamin diphosphate (R00619, EC 2.7.6.2). Catalysed by thiamine pyrophosphokinase: N0B40_00845.
* L-Glutamine => Carbamoyl phosphate. 2 ATP + L-Glutamine + HCO3- + H2O <=> 2 ADP + Orthophosphate + L-Glutamate + Carbamoyl phosphate (R00575, EC 6.3.5.5). Catalysed by carbamoyl-phosphate synthase large subunit: carB (N0B40_08070); carbamoyl-phosphate synthase small subunit: N0B40_08080.
* Carbamoyl phosphate => N-Carbamoyl-L-aspartate. Carbamoyl phosphate + L-Aspartate <=> Orthophosphate + N-Carbamoyl-L-aspartate (R01397, EC 2.1.3.2). Catalysed by aspartate carbamoyltransferase catalytic subunit: N0B40_08085.
* N-Carbamoyl-L-aspartate => (S)-Dihydroorotate. (S)-Dihydroorotate + H2O <=> N-Carbamoyl-L-aspartate (R01993, EC 3.5.2.3). Catalysed by dihydroorotase: N0B40_12950.
* (S)-Dihydroorotate => Orotate. (S)-Dihydroorotate + Quinone <=> Orotate + Hydroquinone (R01868, EC 1.3.5.2). Catalysed by dihydroorotate dehydrogenase: N0B40_14625.
* Orotate + 5-Phospho-alpha-D-ribose 1-diphosphate => Orotidine 5'-phosphate. Orotidine 5'-phosphate + Diphosphate <=> Orotate + 5-Phospho-alpha-D-ribose 1-diphosphate (R01870, EC 2.4.2.10). Catalysed by uridine monophosphate synthetase: pyrF (N0B40_19455).
* Orotidine 5'-phosphate => UMP. Orotidine 5'-phosphate <=> UMP + CO2 (R00965, EC 4.1.1.23). Catalysed by uridine monophosphate synthetase: pyrF.
* 3-Aminopropanal => beta-Alanine. 3-Aminopropanal + NAD+ + H2O <=> beta-Alanine + NADH + H+ (R00904, EC 1.2.1.3). Catalysed by aldehyde dehydrogenase (NAD+): N0B40_03300, N0B40_05000.
* 8-Amino-7-(carboxyamino)nonanoate => Dethiobiotin. 8-Amino-7-(carboxyamino)nonanoate + ATP <=> Dethiobiotin + ADP + Orthophosphate (R12934, EC 6.3.3.3). Catalysed by dethiobiotin synthetase: bioD.
* Chorismate => 4-Amino-4-deoxychorismate. Chorismate + L-Glutamine <=> 4-Amino-4-deoxychorismate + L-Glutamate (R01716, EC 2.6.1.85). Catalysed by para-aminobenzoate synthetase component I: N0B40_16520.
* 4-Amino-4-deoxychorismate => 4-Aminobenzoate. 4-Amino-4-deoxychorismate <=> 4-Aminobenzoate + Pyruvate (R05553, EC 4.1.3.38). Catalysed by 4-amino-4-deoxychorismate lyase: N0B40_16515.
* Phylloquinone => Phylloquinol. Phylloquinone + NADH + H+ <=> Phylloquinol + NAD+ (R03816, EC 1.6.5.2). Catalysed by NAD(P)H dehydrogenase (quinone): N0B40_00160, N0B40_00215, N0B40_02250; NAD(P)H dehydrogenase (quinone): N0B40_06285.
* GTP => 7,8-Dihydroneopterin 3'-triphosphate. GTP + H2O <=> 7,8-Dihydroneopterin 3'-triphosphate + Formate (R00424, EC 3.5.4.16). Catalysed by GTP cyclohydrolase IA: folE.
* 7,8-Dihydroneopterin 3'-triphosphate => 6-Pyruvoyltetrahydropterin. 7,8-Dihydroneopterin 3'-triphosphate <=> 6-Pyruvoyltetrahydropterin + Triphosphate (R04286, EC 4.2.3.12). Catalysed by 6-pyruvoyltetrahydropterin/6-carboxytetrahydropterin synthase: N0B40_19940.
* 4-Methyl-5-(2-phosphooxyethyl)thiazole + 4-Amino-5-hydroxymethyl-2-methylpyrimidine diphosphate => Thiamin monophosphate. 4-Amino-5-hydroxymethyl-2-methylpyrimidine diphosphate + 4-Methyl-5-(2-phosphooxyethyl)thiazole <=> Diphosphate + Thiamin monophosphate (R03223, EC 2.5.1.3). Catalysed by thiamine-phosphate pyrophosphorylase: N0B40_17250, thiE.
* Menaquinone => Menaquinol. Menaquinone + H+ + NADH <=> Menaquinol + NAD+ (R02964, EC 1.6.5.2). Catalysed by NAD(P)H dehydrogenase (quinone): N0B40_00160, N0B40_00215, N0B40_02250; NAD(P)H dehydrogenase (quinone): N0B40_06285.
* NAD+ => NADP+. ATP + NAD+ <=> ADP + NADP+ (R00104, EC 2.7.1.23). Catalysed by NAD+ kinase: N0B40_15650.
* Dihydrofolate <=> Folate. Dihydrofolate + NAD+ <=> Folate + NADH + H+ (R02235, EC 1.5.1.3). Catalysed by dihydrofolate reductase: N0B40_12335.
* Folate => Tetrahydrofolate. Tetrahydrofolate + 2 NAD+ <=> Folate + 2 NADH + 2 H+ (R00937, EC 1.5.1.3). Catalysed by dihydrofolate reductase: N0B40_12335.
* Tetrahydrofolate <=> THF-L-glutamate. ATP + Tetrahydrofolate + L-Glutamate <=> ADP + Orthophosphate + THF-L-glutamate (R00942, EC 6.3.2.17). Catalysed by dihydrofolate synthase / folylpolyglutamate synthase: N0B40_15745.
* Folate => Tetrahydrofolate. Tetrahydrofolate + 2 NADP+ <=> Folate + 2 NADPH + 2 H+ (R00940, EC 1.5.1.3). Catalysed by dihydrofolate reductase: N0B40_12335.
* Dihydrofolate <=> Folate. Dihydrofolate + NADP+ <=> Folate + NADPH + H+ (R02236, EC 1.5.1.3). Catalysed by dihydrofolate reductase: N0B40_12335.
* UDP-glucuronate <=> UDP-D-galacturonate (R01385, EC 5.1.3.6). Catalysed by UDP-glucuronate 4-epimerase: N0B40_16470.
* 4-Amino-5-hydroxymethyl-2-methylpyrimidine => 4-Amino-2-methyl-5-(phosphooxymethyl)pyrimidine. ATP + 4-Amino-5-hydroxymethyl-2-methylpyrimidine <=> ADP + 4-Amino-2-methyl-5-(phosphooxymethyl)pyrimidine (R03471, EC 2.7.1.49). Catalysed by hydroxymethylpyrimidine/phosphomethylpyrimidine kinase: N0B40_17255.
* Enzyme N6-(dihydrolipoyl)lysine <=> Enzyme N6-(lipoyl)lysine. Enzyme N6-(dihydrolipoyl)lysine + NAD+ <=> Enzyme N6-(lipoyl)lysine + NADH + H+ (R07618, EC 1.8.1.4). Catalysed by dihydrolipoyl dehydrogenase: lpdA (N0B40_02705), lpdA (N0B40_04715).
* L-Methionine => S-Adenosyl-L-methionine. Orthophosphate + Diphosphate + S-Adenosyl-L-methionine <=> ATP + L-Methionine + H2O (R00177, EC 2.5.1.6). Catalysed by S-adenosylmethionine synthetase: metK (N0B40_17370).
* Nicotinamide => Nicotinate. Nicotinamide + H2O <=> Nicotinate + Ammonia (R01268, EC 3.5.1.19). Catalysed by nicotinamidase/pyrazinamidase: pncA (N0B40_06375).
* Nicotinate => Nicotinate D-ribonucleotide. Nicotinate D-ribonucleotide + Diphosphate + ADP + Orthophosphate <=> Nicotinate + 5-Phospho-alpha-D-ribose 1-diphosphate + ATP + H2O + H+ (R01724, EC 6.3.4.21). Catalysed by nicotinate phosphoribosyltransferase: pncB (N0B40_13555).
* Cob(I)alamin => Cobamide coenzyme. ATP + Cob(I)alamin <=> Triphosphate + Cobamide coenzyme (R01492, EC 2.5.1.17). Catalysed by cob(I)alamin adenosyltransferase: N0B40_00835.
* 3-(4-Hydroxyphenyl)pyruvate => Homogentisate. 3-(4-Hydroxyphenyl)pyruvate + Oxygen <=> Homogentisate + CO2 (R02521, EC 1.13.11.27). Catalysed by 4-hydroxyphenylpyruvate dioxygenase: hppD (N0B40_10995).
* L-Cysteine => [Enzyme]-S-sulfanylcysteine. [Enzyme]-cysteine + L-Cysteine <=> [Enzyme]-S-sulfanylcysteine + L-Alanine (R07460, EC 2.8.1.7). Catalysed by cysteine desulfurase: N0B40_10265.
* 7,8-Dihydrobiopterin => Tetrahydrobiopterin. Tetrahydrobiopterin + NADP+ <=> 7,8-Dihydrobiopterin + NADPH + H+ (R11765, EC 1.5.1.3). Catalysed by dihydrofolate reductase: N0B40_12335.
* THF-polyglutamate <=> THF-polyglutamate. ATP + THF-polyglutamate(n) + L-Glutamate <=> ADP + Orthophosphate + THF-polyglutamate(n+1) (R04241, EC 6.3.2.17). Catalysed by dihydrofolate synthase / folylpolyglutamate synthase: N0B40_15745.

Modules complete in this genome:
* Tetrahydrofolate biosynthesis, GTP => THF (M00126)
* Adenine ribonucleotide biosynthesis, IMP => ADP,ATP (M00049)
* Pyrimidine ribonucleotide biosynthesis, UMP => UDP/UTP,CDP/CTP (M00052)
* NAD biosynthesis, aspartate => quinolinate => NAD (M00115)
* Pantothenate biosynthesis, valine/L-aspartate => pantothenate (M00119)
* Coenzyme A biosynthesis, pantothenate => CoA (M00120)
* Heme biosynthesis, plants and bacteria, glutamate => heme (M00121)
* Biotin biosynthesis, pimeloyl-ACP/CoA => biotin (M00123)
* Siroheme biosynthesis, glutamyl-tRNA => siroheme (M00846)
* Lipoic acid biosynthesis, plants and bacteria, octanoyl-ACP => dihydrolipoyl-E2/H (M00881)
